One subsystem of SRR9274705.asm1 (Gibbons-Lab/2021_microbiome_course_data), a genome-scale metabolic model of an organism or community that the file does not name: 6 reactions and 3 genes.
The model file names no subsystems; reactions are grouped by the subsystem or pathway that their identifiers have in BiGG, VMH, KEGG or MetaCyc, so a group may be only a fragment of its pathway.

reaction | equation | compartment | EC | gene rule | PMID
3  nucleotidase  3  AMP | 3 AMP + H2O <=> Adenosine + Phosphate | cytosol | 3.1.3.6 | k141_66_15 | -
3  nucleotidase  3  UMP | 3 UMP + H2O <=> Phosphate + Uridine | cytosol | 3.1.3.6 | k141_66_15 | -
3  nucleotidase  3  cMP | 3 CMP + H2O <=> Cytidine + Phosphate | cytosol | 3.1.3.6 | k141_66_15 | -
3  nucleotidase  guanosine 3  phosphate | Guanosine 3 phosphate + H2O <=> Guanosine + Phosphate | cytosol | 3.1.3.6 | k141_66_15 | -
Deoxycytidine kinase | ATP + Deoxycytidine => ADP + DCMP + H+ | cytosol | 2.7.1.145, 2.7.1.213, 2.7.1.74 | k141_107_86 | -
Phosphoribosylformylglycinamidine synthase | ATP + N2-Formyl-N1-(5-phospho-D-ribosyl)glycinamide + L-Glutamine + H2O => ADP + 2-(Formamido)-N1-(5-phospho-D-ribosyl)acetamidine + L-Glutamate + 2 H+ + Phosphate | cytosol | 6.3.5.3 | k141_48_25 | -

Genes: k141_66_15, k141_107_86, k141_48_25

Subsystem: Nucleotides and nucleic acids